Arginine and proline metabolism in Moraxella catarrhalis BBH18
Subsystem of 1236608.7 (emmamglass/PATHGENN), a genome-scale metabolic model of Moraxella catarrhalis BBH18. It holds 22 reactions and 16 genes.
The model file names no subsystems; reactions are grouped by the subsystem or pathway that their identifiers have in BiGG, VMH, KEGG or MetaCyc, so a group may be only a fragment of its pathway.
Gene identifiers with a prefix, such as mct:MCR_1882, appear to be sequence matches in KEGG and can belong to other species.

1. ARGINASE-RXN (rxn31988_c), EC 3.5.3.1
   L-Arginine + H2O ⇌ Urea + Ornithine  (cytosol)
   Genes: mct:MCR_1882

2. Ornithine Decarboxylase (rxn31977_c), EC 4.1.1.17
   Ornithine + H+ → Putrescine + CO2  (cytosol)
   Genes: mct:MCR_0011

3. Carboxyspermidine:Nadp+ Oxidoreductase (rxn15947_c), EC 1.5.1.-, 1.5.1.43
   NADPH + H+ + Putrescine + L-Aspartate4-semialdehyde ⇌ (2S)-2-amino-5-[(3-aminopropyl)amino]pentanoate + H2O + NADP  (cytosol)
   Genes: mvs:MVIS_2445

4. carboxyspermidine carboxy-lyase (spermidine-forming) (rxn15949_c), EC 4.1.1.-, 4.1.1.96
   H+ + (2S)-2-amino-5-[(3-aminopropyl)amino]pentanoate → CO2 + Spermidine  (cytosol)
   Genes: mct:MCR_0902

5. Carbamoyl-phosphate:L-ornithine carbamoyltransferase (rxn28051_c), EC 2.1.3.3
   Ornithine + Carbamoylphosphate → Phosphate + H+ + Citrulline  (cytosol)
   Genes: mct:MCR_0861

6. L-Ornithine:2-oxo-acid aminotransferase (rxn33315_c), EC 2.6.1.13
   2-Oxoglutarate + Ornithine ⇌ L-Glutamate5-semialdehyde + L-Glutamate  (cytosol)
   Genes: mct:MCR_1881

7. Amino-Acid N-Acetyltransferase (rxn33610_c), EC 2.3.1.1
   Acetyl-CoA + L-Glutamate → N-Acetyl-L-glutamate + CoA + H+  (cytosol)
   Genes: mct:MCR_0115 or cmb:CSW64_07230

8. ACETYLGLUTKIN-RXN (rxn30332_c), EC 2.7.2.8
   ATP + N-Acetyl-L-glutamate ⇌ n-acetylglutamyl-phosphate + ADP  (cytosol)
   Genes: mct:MCR_1269

9. N-Acetyl-G-Glutamyl-Phosphate Reductase, Irreversible, Mitochondrial (rxn30339_c), EC 1.2.1.38
   NADPH + H+ + n-acetylglutamyl-phosphate ⇌ 2-Acetamido-5-oxopentanoate + NADP + Phosphate  (cytosol)
   Genes: azi:AzCIB_0934

10. 2-N-acetyl-L-ornithine:2-oxoglutarate 5-aminotransferase (rxn30089_c), EC 2.6.1.11
   N-Acetylornithine + 2-Oxoglutarate ⇌ L-Glutamate + 2-Acetamido-5-oxopentanoate  (cytosol)
   Genes: mboi:DQF64_06755

11. L-Glutamate 5-semialdehyde:NAD+ oxidoreductase (rxn33820_c), EC 1.2.1.88, 1.5.1.12
   H2O + NAD + L-Glutamate5-semialdehyde ⇌ NADH + L-Glutamate + 2 H+  (cytosol)
   Genes: mct:MCR_0915

12. 1-pyrroline-5-carboxylate reductase (rxn38909_c), EC 1.5.1.2
   L-Proline + NADP ⇌ 1-Pyrroline-5-carboxylate + NADPH + 2 H+  (cytosol)
   Genes: mct:MCR_1610

13. 1-pyrroline-5-carboxylate reductase (rxn38910_c), EC 1.5.1.2
   NAD + L-Proline ⇌ NADH + 2 H+ + 1-Pyrroline-5-carboxylate  (cytosol)
   Genes: mct:MCR_1610

14. HPROa (rxn30397_c), EC 1.5.1.2
   trans-4-Hydroxy-L-proline + NAD ⇌ 3-Hydroxy-L-1-pyrroline-5-carboxylate + NADH + 2 H+  (cytosol)
   Genes: mct:MCR_1610

15. L-hydroxyproline dehydrogenase (NADP) (rxn30398_c), EC 1.5.1.2
   NADP + trans-4-Hydroxy-L-proline ⇌ NADPH + 2 H+ + 3-Hydroxy-L-1-pyrroline-5-carboxylate  (cytosol)
   Genes: mct:MCR_1610

16. Carboxynorspermidine:Nadp+ Oxidoreductase (rxn15948_c), EC 1.5.1.-, 1.5.1.43
   1,3-Propanediamine + NADPH + H+ + L-Aspartate4-semialdehyde ⇌ (2S)-2-amino-4-[(3-aminopropyl)amino]butanoate + H2O + NADP  (cytosol)
   Genes: mvs:MVIS_2445

17. carboxynorspermidine carboxy-lyase (norspermidine-forming) (rxn15950_c), EC 4.1.1.-, 4.1.1.96
   H+ + (2S)-2-amino-4-[(3-aminopropyl)amino]butanoate → Bis(3-aminopropyl)amine + CO2  (cytosol)
   Genes: mct:MCR_0902

18. 4-Guanidinobutanamide amidohydrolase (rxn38142_c), EC 3.5.1.4
   4-Guanidinobutanamide + H2O → 4-Guanidinobutanoate + NH3  (cytosol)
   Genes: lagg:B0E33_10030 or vei:Veis_0353

19. N4-Acetylaminobutanal:NAD+ oxidoreductase (rxn33696_c), EC 1.2.1.3
   N4-Acetylaminobutanal + H2O + NAD ⇌ 4-Acetamidobutanoate + NADH + 2 H+  (cytosol)
   Genes: sld:T261_0279

20. 4-Aminobutyraldehyde:NAD+ oxidoreductase (rxn33132_c), EC 1.2.1.3
   4-Aminobutanal + H2O + NADP ⇌ GABA + NADPH + 2 H+  (cytosol)
   Genes: sld:T261_0279

21. 1-pyrroline dehydrogenase (rxn30209_c), EC 1.2.1.-, 1.2.1.19, 1.2.1.3
   H2O + NAD + 4-Aminobutanal ⇌ NADH + 2 H+ + GABA  (cytosol)
   Genes: sld:T261_0279

22. L-erythro-4-Hydroxyglutamate:NAD+ oxidoreductase (rxn03424_c), EC 1.5.1.12, 1.5.99.8
   4-Hydroxy-L-glutamate + NADH + 2 H+ ⇌ L-4-Hydroxyglutamatesemialdehyde + H2O + NAD  (cytosol)
   Genes: mct:MCR_0915